One subsystem of Gut microbiome atlas model msp_0047, a genome-scale metabolic model of [Eubacterium] sp. CAG:115 (metagenomic species pangenome msp_0047): 16 reactions.
The model file names no subsystems; reactions are grouped by the subsystem or pathway that their identifiers have in BiGG, VMH, KEGG or MetaCyc, so a group may be only a fragment of its pathway.

1. L-2-Aminoadipate:2-oxoglutarate aminotransferase, EC 2.6.1.39
   2-Oxoglutarate + L-2-Aminoadipate <-> L-Glutamate + 2-Oxoadipate  (cytosol)

2. N6-(L-1,3-Dicarboxypropyl)-L-lysine:NADP+ oxidoreductase, EC 1.5.1.10
   H2O + NADP + Saccharopine <-> NADPH + L-Glutamate + H+ + 2-Aminoadipate 6-semialdehyde  (cytosol)

3. Acetyl-L,L-diaminopimelate aminotransferase, EC 2.6.1.-
   2-Oxoglutarate + N-acetyl-LL-2,6-diaminopimelate <-> L-Glutamate + L-2-Acetamido-6-oxopimelate  (cytosol)

4. N-Succinyl-L-2,6-diaminoheptanedioate:2-ocoglytarate, EC 2.6.1.17
   2-Oxoglutarate + N-Succinyl-L-2,6-diaminopimelate <-> L-Glutamate + N-Succinyl-L-2-amino-6-oxopimelate  (cytosol)

5. Acetyl-CoA:L-2,3,4,5-tetrahydrodipicolinate N2-acetyltransferase, EC 2.3.1.89
   H2O + Acetyl-CoA + tetrahydrodipicolinate <-> CoA + L-2-Acetamido-6-oxopimelate  (cytosol)

6. N6-Acetyl-LL-2,6-diaminoheptanedioate amidohydrolase, EC 3.5.1.47
   H2O + N-acetyl-LL-2,6-diaminopimelate -> Acetate + LL-2,6-Diaminopimelate  (cytosol)

7. N-Succinyl-LL-2,6-diaminoheptanedioate amidohydrolase, EC 3.5.1.18
   H2O + N-Succinyl-L-2,6-diaminopimelate <-> Succinate + LL-2,6-Diaminopimelate  (cytosol)

8. LL-2,6-Diaminoheptanedioate 2-epimerase, EC 5.1.1.7
   LL-2,6-Diaminopimelate <-> meso-2,6-Diaminopimelate  (cytosol)

9. meso-2,6-Diaminoheptanedioate carboxy-lyase, EC 4.1.1.20
   H+ + meso-2,6-Diaminopimelate -> CO2 + L-Lysine  (cytosol)

10. N6-(L-1,3-Dicarboxypropyl)-L-lysine:NAD+ oxidoreductase, EC 1.5.1.7
   NADH + 2-Oxoglutarate + L-Lysine + H+ -> H2O + NAD + Saccharopine  (cytosol)

11. meso-2,6-diaminoheptanedioate:NADP+ oxidoreductase (deaminating), EC 1.4.1.16
   H2O + NADP + meso-2,6-Diaminopimelate <-> NADPH + NH3 + H+ + L-2-Amino-6-oxopimelate  (cytosol)

12. UDP-N-acetylmuramoyl-L-alanyl-D-glutamate:meso-2,6-, EC 6.3.2.13
   ATP + meso-2,6-Diaminopimelate + UDP-N-acetylmuramoyl-L-alanyl-D-glutamate -> ADP + Phosphate + H+ + UDP-N-acetylmuramoyl-L-alanyl-D-gamma-glutamyl-meso-2-6-diaminopimelate  (cytosol)

13. UDP-N-acetylmuramoyl-L-alanyl-D-glutamyl-meso-2,6-, EC 6.3.2.10, 6.3.2.15
   ATP + Ala-Ala + UDP-N-acetylmuramoyl-L-alanyl-D-gamma-glutamyl-meso-2-6-diaminopimelate -> ADP + Phosphate + H+ + UDP-N-acetylmuramoyl-L-alanyl-D-glutamyl-6-carboxy-L-lysyl-D-alanyl- D-alanine  (cytosol)

14. LL-2,6-diaminoheptanedioate:2-oxoglutarate aminotransferase, EC 2.6.1.83
   2-Oxoglutarate + LL-2,6-Diaminopimelate -> H2O + L-Glutamate + H+ + tetrahydrodipicolinate  (cytosol)

15. 2,3,4,5-Tetrahydrodipicolinate:NAD+ oxidoreductase, EC 1.3.1.26
   NAD + tetrahydrodipicolinate <-> NADH + H+ + Dihydrodipicolinate  (cytosol)

16. 2,3,4,5-Tetrahydrodipicolinate:NADP+ oxidoreductase, EC 1.3.1.26
   NADP + tetrahydrodipicolinate <-> NADPH + H+ + Dihydrodipicolinate  (cytosol)

Subsystem: Lysine biosynthesis